MetaCyc:methylerythritol phosphate pathway II in an organism or community that the file does not name
Subsystem of Model Exported from COBRA Toolbox (emilpaulitz/PCM), a genome-scale metabolic model of an organism or community that the file does not name. It holds 9 reactions and 13 genes.

- NADP+ + 2-C-Methyl-D-erythritol_4-phosphate <=> NADPH + H+, proton + 1-Deoxy-D-xylulose_5-phosphate in the chloroplast. 1-deoxy-D-xylulose-5-phosphate_isomeroreductase (EC 1.1.1.267), encoded by LOC117856010. KEGG R05688.
- 2 H+, proton + 2 Reduced ferredoxin + [PR0101] 1-Hydroxy-2-methyl-2-butenyl_4-diphosphate => H2O, water + [PR0101] Isopentenyl_diphosphate + 2 Oxidized ferredoxin in the chloroplast. isopentenyl-diphosphate:ferredoxin oxidoreductase (EC 1.17.7.4), encoded by LOC117835178 or LOC117836798.
- [PR0101] Isopentenyl_diphosphate <=> Dimethylallyl_diphosphate in the chloroplast. isopentenyl-diphosphate Delta3-Delta2-isomerase (EC 5.3.3.2), encoded by lcl_NC_048264.1_prot_XP_034583526.1_3919 or lcl_NC_048265.1_prot_XP_034587550.1_2745.
- 2 H+, proton + 2 Reduced ferredoxin + [PR0101] 1-Hydroxy-2-methyl-2-butenyl_4-diphosphate => H2O, water + 2 Oxidized ferredoxin + Dimethylallyl_diphosphate in the chloroplast. dimethylallyl diphosphate:ferredoxin oxidoreductase (EC 1.17.7.4), encoded by LOC117835178 or LOC117836798.
- Pyruvate + H+, proton + Glyceraldehyde 3-phosphate => CO2, carbon dioxide + 1-Deoxy-D-xylulose_5-phosphate in the chloroplast. 1-deoxy-D-xylulose-5-phosphate_synthase (EC 2.2.1.7), encoded by LOC117842151 or LOC117849634 or lcl_NC_048265.1_prot_XP_034587142.1_2776. KEGG R05636.
- Cytidine triphosphate + H+, proton + 2-C-Methyl-D-erythritol_4-phosphate <=> Diphosphate, Pyrophosphate + 4-Cytidine_5-diphospho-2-C-methyl-D-erythritol in the chloroplast. 2-C-methyl-D-erythritol 4-phosphate cytidylyltransferase (EC 2.7.7.60), encoded by LOC117856941. KEGG R05633.
- Adenosine 5-triphosphate + 4-Cytidine_5-diphospho-2-C-methyl-D-erythritol => Adenosine 5-diphosphate + H+, proton + 2-Phospho-4-cytidine_5-diphospho-2-C-methyl-D-erythritol in the chloroplast. CDP-ME_kinase (EC 2.7.1.148), encoded by LOC117856452. KEGG R05634.
- H+, proton + 2 Reduced ferredoxin + 2-C-Methyl-D-erythritol 2 4-cyclodiphosphate => H2O, water + 2 Oxidized ferredoxin + [PR0101] 1-Hydroxy-2-methyl-2-butenyl_4-diphosphate in the chloroplast. (E)-4-hydroxy-3-methylbut-2-enyl-diphosphate synthase (EC 1.17.7.1), encoded by lcl_NC_048263.1_prot_XP_034600075.1_2614. KEGG R08689.
- 2-Phospho-4-cytidine_5-diphospho-2-C-methyl-D-erythritol => Cytidine 5-monophosphate + 2-C-Methyl-D-erythritol 2 4-cyclodiphosphate in the chloroplast. 2-Phospho-4-(cytidine 5'-diphospho)-2-C-methyl-D-erythritol CMP-lyase (cyclizing) (EC 4.6.1.12), encoded by LOC117866927 or lcl_NC_048263.1_prot_XP_034607121.1_3181.

Genes: lcl_NC_048264.1_prot_XP_034583526.1_3919, lcl_NC_048265.1_prot_XP_034587550.1_2745, LOC117866927, lcl_NC_048263.1_prot_XP_034607121.1_3181, LOC117835178, LOC117836798, LOC117842151, LOC117849634, lcl_NC_048265.1_prot_XP_034587142.1_2776, LOC117856010, LOC117856941, LOC117856452, lcl_NC_048263.1_prot_XP_034600075.1_2614